Phenylobacterium-zucineum (paromita98/RECONSTRUCTION-OF-GENOME-SCALE-METABOLIC-MODEL): L-phenylalanine biosynthesis II
Organism: Phenylobacterium zucineum
5 reactions and 3 genes.

reaction | equation | compartment | EC | gene rule | PMID
L-arogenate hydro-lyase (decarboxylating; L-phenylalanine-forming) | H+ + Pretyrosine -> CO2 + H2O + L-Phenylalanine | cytosol | 4.2.1.51 | NC_011144_1_366758_367576 | -
Chorismate pyruvatemutase | Chorismate -> Prephenate | cytosol | 5.4.99.5 | - | -
prephenate hydro-lyase (decarboxylating; phenylpyruvate-forming) | H+ + Prephenate -> CO2 + H2O + Phenylpyruvate | cytosol | 4.2.1.51 | NC_011144_1_366758_367576 | -
L-arogenate:2-oxoglutarate aminotransferase | Oxaloacetate + Pretyrosine <-> L-Aspartate + Prephenate | cytosol | 2.6.1.78 | NC_011144_1_1853966_1852809 or NC_011144_1_2597668_2598834 | -
L-arogenate:2-oxoglutarate aminotransferase | 2-Oxoglutarate + Pretyrosine <-> L-Glutamate + Prephenate | cytosol | 2.6.1.79 | NC_011144_1_2597668_2598834 | -

Genes: NC_011144_1_366758_367576, NC_011144_1_1853966_1852809, NC_011144_1_2597668_2598834